Citrate cycle (TCA cycle) in Alistipes finegoldii DSM 17242
Subsystem of . (ModelSEED/MicrobiomeNotebooks), a genome-scale metabolic model of Alistipes finegoldii DSM 17242. It holds 5 reactions and 11 genes.
The model file names no subsystems; reactions are grouped by the subsystem or pathway that their identifiers have in BiGG, VMH, KEGG or MetaCyc, so a group may be only a fragment of its pathway.

- ATP + Pyruvate + H2CO3 <=> ADP + Phosphate + Oxaloacetate + H+ in the cytosol. Pyruvate:carbon-dioxide ligase (ADP-forming) (EC 6.4.1.1), encoded by LHJMMB_14820.
- NAD + L-Malate <=> NADH + Oxaloacetate + H+ in the cytosol. (S)-malate:NAD+ oxidoreductase (EC 1.1.1.299, 1.1.1.37), encoded by LHJMMB_04615 or LHJMMB_05775 or LHJMMB_12500.
- L-Malate <=> H2O + Fumarate in the cytosol. (S)-malate hydro-lyase (fumarate-forming) (EC 4.2.1.2), encoded by LHJMMB_05800.
- CoA + 2-Oxoglutarate + 2 Oxidizedferredoxin => CO2 + H+ + Succinyl-CoA + 2 Reducedferredoxin in the cytosol. 2-oxoglutarate:ferredoxin oxidoreductase (decarboxylating) (EC 1.2.7.3), encoded by LHJMMB_16310 and (LHJMMB_00240 or LHJMMB_16305) and (LHJMMB_00240 or LHJMMB_16295) and (LHJMMB_00245 or LHJMMB_16300).
- CoA + Succinate + ITP => Phosphate + Succinyl-CoA + IDP in the cytosol. Succinate:CoA ligase (IDP-forming) (EC 6.2.1.4), no gene assigned.